Path2Models BMID000000141842: Glycine, serine and threonine metabolism
Organism: Alkaliphilus metalliredigens (strain QYMF)
32 reactions and 60 genes.
The model assigns no subsystems; reactions are grouped by the KEGG pathway of their KEGG reaction, so a group may be only a fragment of its pathway. Arrows are two-way because the pipeline did not curate directions.

reaction | equation | compartment | EC | gene rule | PMID
ATP:L-aspartate 4-phosphotransferase | ATP + L-aspartate(1-) <-> 4-phosphonato-L-aspartic acid(2-) + ADP | intracellular | 2.7.2.4 | Amet_0935 or Amet_3194 or Amet_3407 or MetaCyc_GI5P_952_MONOMER or MetaCyc_GI5P_3246_MONOMER or MetaCyc_GI5P_3460_MONOMER | -
L-Aspartate-4-semialdehyde:NADP+ oxidoreductase (phosphorylating) | H(+) + 4-phosphonato-L-aspartic acid(2-) + NADPH <-> L-aspartate 4-semialdehyde + NADP(+) + phosphate | intracellular | 1.2.1.11 | Amet_3198 or MetaCyc_GI5P_3250_MONOMER | -
L-Homoserine:NAD+ oxidoreductase | H(+) + NADH(2-) + L-aspartate 4-semialdehyde <-> L-homoserine zwitterion + NAD(+) | intracellular | 1.1.1.3 | Amet_0566 | -
ATP:L-homoserine O-phosphotransferase | H(+) + O-phosphonato-L-homoserine(2-) + ADP <-> ATP + L-homoserine zwitterion | intracellular | 2.7.1.39 | Amet_0568 or MetaCyc_GI5P_585_MONOMER | -
L-homoserine:NADP+ oxidoreductase | H(+) + L-aspartate 4-semialdehyde + NADPH <-> L-homoserine zwitterion + NADP(+) | intracellular | 1.1.1.3 | Amet_0566 or MetaCyc_GI5P_583_MONOMER | -
D-Glycerate:NADP+ 2-oxidoreductase | H(+) + 3-hydroxypyruvate + NADPH <-> D-glycerate + NADP(+) | intracellular | 1.1.1.79, 1.1.1.81, 1.1.1.92 | Amet_2953 | -
D-Glycerate:NAD+ 2-oxidoreductase | H(+) + NADH(2-) + 3-hydroxypyruvate <-> D-glycerate + NAD(+) | intracellular | 1.1.1.26, 1.1.1.29, 1.1.1.79, 1.1.1.81 | Amet_2953 | -
ATP:(R)-glycerate 2-phosphotransferase | H(+) + 2-phospho-D-glycerate + ADP <-> D-glycerate + ATP | intracellular | 2.7.1.165, 2.7.1.31 | MetaCyc_GI5P_695_MONOMER | -
3-Phospho-D-glycerate:NAD+ 2-oxidoreductase | H(+) + NADH(2-) + 3-phospho-hydroxypyruvate <-> 3-phospho-D-glycerate + NAD(+) | intracellular | 1.1.1.95 | Amet_3604 or Amet_4275 or MetaCyc_GI5P_4329_MONOMER | -
2-Phospho-D-glycerate 2,3-phosphomutase | 3-phospho-D-glycerate <-> 2-phospho-D-glycerate | intracellular | 5.4.2.1, 5.4.2.4 | Amet_0531 or Amet_2630 or Amet_3577 or MetaCyc_GI5P_548_MONOMER or MetaCyc_GI5P_2675_MONOMER or MetaCyc_GI5P_3674_MONOMER or MetaCyc_GI5P_3631_MONOMER | -
dihydrolipoylprotein:NAD+ oxidoreductase | H(+) + NADH(2-) + lipoylprotein <-> dihydrolipoylprotein + NAD(+) | intracellular | 1.8.1.4 | Amet_1254 or Amet_2023 | -
S-aminomethyldihydrolipoylprotein:(6S)-tetrahydrofolate aminomethyltransferase (ammonia-forming) | NH4(+) + dihydrolipoylprotein + (6R)-5,10-methylenetetrahydrofolate <-> (6S)-5,6,7,8-tetrahydrofolate + S(8)-aminomethyldihydrolipoylprotein | intracellular | 2.1.2.10 | Amet_1354 or Amet_2365 or Amet_3116 | -
glycine:lipoylprotein oxidoreductase (decarboxylating and acceptor-aminomethylating) | CO(2) + S(8)-aminomethyldihydrolipoylprotein <-> glycine + lipoylprotein | intracellular | 1.4.4.2 | Amet_0015 or Amet_0016 or Amet_1356 or Amet_1357 | -
L-Allothreonine acetaldehyde-lyase | glycine + acetaldehyde <-> L-allothreonine zwitterion | intracellular | 4.1.2.48, 4.1.2.49, 4.1.2.5 | Amet_2445 or Amet_3510 | -
5,10-Methylenetetrahydrofolate:glycine hydroxymethyltransferase | (6R)-5,10-methylenetetrahydrofolate + H2O + glycine <-> L-serine + (6S)-5,6,7,8-tetrahydrofolate | intracellular | 2.1.2.1 | Amet_2365 or Amet_3116 or Amet_1354 or MetaCyc_GI5P_2410_MONOMER or MetaCyc_GI5P_3164_MONOMER | -
O-phospho-L-serine phosphohydrolase | H2O + O-phospho-L-serine <-> L-serine + phosphate | intracellular | 3.1.3.2, 3.1.3.26, 3.1.3.3, 3.1.3.8 | Amet_2262 | -
L-serine ammonia-lyase | NH4(+) + pyruvate <-> L-serine | intracellular | 4.2.1.13, 4.3.1.15, 4.3.1.17, 4.3.1.19 | Amet_2317 or Amet_2318 or Amet_3404 or MetaCyc_GI5P_2362_MONOMER | -
CDP-diacylglycerol:L-serine 3-phosphatidyltransferase | H(+) + CMP + 3-sn-phosphatidyl-L-serine <-> a CDP-diacylglycerol + L-serine | intracellular | 2.7.8.8 | Amet_3674 or MetaCyc_GI5P_3728_MONOMER | -
L-serine hydro-lyase [adding 1-C-(indol-3-yl)glycerol 3-phosphate; L-tryptophan and glyceraldehyde-3-phosphate-forming] | H2O + D-glyceraldehyde 3-phosphate + L-tryptophan zwitterion <-> L-serine + (1S,2R)-1-C-(indol-3-yl)glycerol 3-phosphate(2-) | intracellular | 4.2.1.20 | Amet_1082 or Amet_1083 or MetaCyc_GI5P_1107_MONOMER or MetaCyc_GI5P_1108_MONOMER | -
L-Serine:glyoxylate aminotransferase | L-serine + glyoxylate <-> glycine + 3-hydroxypyruvate | intracellular | 2.6.1.45 | Amet_2365 or Amet_3116 | -
L-threonine acetaldehyde-lyase (glycine-forming) | glycine + acetaldehyde <-> L-threonine zwitterion | intracellular | 4.1.2.48, 4.1.2.5 | Amet_2445 or Amet_3510 or MetaCyc_GI5P_2490_MONOMER or MetaCyc_GI5P_3563_MONOMER | -
L-threonine ammonia-lyase (2-oxobutanoate-forming) | NH4(+) + 2-oxobutanoate <-> L-threonine zwitterion | intracellular | 4.3.1.19 | Amet_3404 or MetaCyc_GI5P_3457_MONOMER | -
O-phospho-L-homoserine phosphate-lyase (adding water;L-threonine-forming) | O-phosphonato-L-homoserine(2-) + H2O <-> L-threonine zwitterion + phosphate | intracellular | 4.2.3.1, 4.2.99.2 | Amet_0567 or MetaCyc_GI5P_584_MONOMER | -
L-threonine:NAD+ oxidoreductase | 2 H(+) + NADH(2-) + L-2-amino-3-oxobutanoate <-> L-threonine zwitterion + NAD(+) | intracellular | 1.1.1.103 | MetaCyc_GI5P_607_MONOMER | -
Acetyl-CoA:glycine C-acetyltransferase | H(+) + CoA + L-2-amino-3-oxobutanoate <-> acetyl-CoA(4-) + glycine | intracellular | 2.3.1.29, 2.3.1.37 | Amet_3634 or MetaCyc_GI5P_3688_MONOMER | -
sarcosine:oxygen oxidoreductase (demethylating) | H2O + sarcosine + dioxygen <-> hydrogen peroxide + glycine + formaldehyde | intracellular | 1.5.3.1 | - | -
L-serine hydro-lyase (adding homocysteine; L-cystathionine-forming) | H2O + L-cystathionine dizwitterion <-> homocysteine zwitterion + L-serine | intracellular | 4.2.1.22 | MetaCyc_GI5P_73_MONOMER or MetaCyc_GI5P_2277_MONOMER | -
Trimethylaminoacetate:L-homosysteine S-methyltransferase | homocysteine zwitterion + betaine <-> N,N-dimethylglycine zwitterion + L-methionine zwitterion | intracellular | 2.1.1.5 | Amet_3373 | -
3-Phosphoserine:2-oxoglutarate aminotransferase | 2-oxoglutarate + O-phospho-L-serine <-> 3-phospho-hydroxypyruvate + L-glutamate | intracellular | 2.6.1.52 | - | -
L-cystathionine cysteine-lyase (deaminating; 2-oxobutanoate-forming) | H2O + L-cystathionine dizwitterion <-> NH4(+) + 2-oxobutanoate + L-cysteine zwitterion | intracellular | 4.4.1.1 | MetaCyc_GI5P_2277_MONOMER | -
aminoacetone:oxygen oxidoreductase(deaminating) | NH4(+) + hydrogen peroxide + methylglyoxal <-> ammonioacetone + H2O + dioxygen | intracellular | 1.4.3.21, 1.4.3.4 | - | -
Creatine amidinohydrolase | H2O + creatine zwitterion <-> urea + sarcosine | intracellular | 3.5.3.3 | MetaCyc_GI5P_1219_MONOMER | -